bin71.mdl (vicru93/Community-scale-metabolic-modelling-in-AD): Citrate cycle (TCA cycle)
Organism: an organism or community that the file does not name
8 reactions and 14 genes.
The model file names no subsystems; reactions are grouped by the subsystem or pathway that their identifiers have in BiGG, VMH, KEGG or MetaCyc, so a group may be only a fragment of its pathway.

1. (S)-malate hydro-lyase (fumarate-forming), EC 4.2.1.2
   L-Malate ⇌ H2O + Fumarate  (cytosol)
   Genes: (bin71_SPAdes_re-assembly_contigs.fa_assembly.RAST.CDS.158 and bin71_SPAdes_re-assembly_contigs.fa_assembly.RAST.CDS.158_mRNA) or bin71_SPAdes_re-assembly_contigs.fa_assembly.RAST.CDS.1678 or bin71_SPAdes_re-assembly_contigs.fa_assembly.RAST.CDS.1677

2. Isocitrate:NADP+ oxidoreductase (decarboxylating), EC 1.1.1.42
   NADP + Isocitrate ⇌ NADPH + H+ + Oxalosuccinate  (cytosol)
   Genes: bin71_SPAdes_re-assembly_contigs.fa_assembly.RAST.CDS.1760 and bin71_SPAdes_re-assembly_contigs.fa_assembly.RAST.CDS.1760_mRNA

3. oxalosuccinate carboxy-lyase (2-oxoglutarate-forming), EC 1.1.1.42, 4.1.1.-
   H+ + Oxalosuccinate → CO2 + 2-Oxoglutarate  (cytosol)
   Genes: bin71_SPAdes_re-assembly_contigs.fa_assembly.RAST.CDS.1760 and bin71_SPAdes_re-assembly_contigs.fa_assembly.RAST.CDS.1760_mRNA

4. 2-oxoglutarate:ferredoxin oxidoreductase (decarboxylating), EC 1.2.7.3
   CoA + 2-Oxoglutarate + 2 Oxidizedferredoxin → CO2 + H+ + Succinyl-CoA + 2 Reducedferredoxin  (cytosol)
   Genes: bin71_SPAdes_re-assembly_contigs.fa_assembly.RAST.CDS.32 and bin71_SPAdes_re-assembly_contigs.fa_assembly.RAST.CDS.35 and bin71_SPAdes_re-assembly_contigs.fa_assembly.RAST.CDS.33 and bin71_SPAdes_re-assembly_contigs.fa_assembly.RAST.CDS.34

5. isocitrate hydro-lyase (cis-aconitate-forming), EC 4.2.1.3
   Isocitrate ⇌ H2O + cis-Aconitate  (cytosol)
   Genes: bin71_SPAdes_re-assembly_contigs.fa_assembly.RAST.CDS.1761 and bin71_SPAdes_re-assembly_contigs.fa_assembly.RAST.CDS.1761_mRNA

6. citrate hydro-lyase (cis-aconitate-forming), EC 4.2.1.4, 4.2.1.3
   Citrate ⇌ H2O + cis-Aconitate  (cytosol)
   Genes: bin71_SPAdes_re-assembly_contigs.fa_assembly.RAST.CDS.1761 and bin71_SPAdes_re-assembly_contigs.fa_assembly.RAST.CDS.1761_mRNA

7. acetyl-CoA:oxaloacetate C-acetyltransferase (thioester-hydrolysing), EC 2.3.3.3, 2.3.3.16, 4.1.3.7, 2.3.3.1
   H2O + Acetyl-CoA + Oxaloacetate → CoA + H+ + Citrate  (cytosol)
   Genes: bin71_SPAdes_re-assembly_contigs.fa_assembly.RAST.CDS.1762 and bin71_SPAdes_re-assembly_contigs.fa_assembly.RAST.CDS.1762_mRNA

8. Succinate:CoA ligase (ADP-forming), EC 6.2.1.5
   ATP + CoA + Succinate → ADP + Phosphate + Succinyl-CoA  (cytosol)

Genes: bin71_SPAdes_re-assembly_contigs.fa_assembly.RAST.CDS.1760, bin71_SPAdes_re-assembly_contigs.fa_assembly.RAST.CDS.1760_mRNA, bin71_SPAdes_re-assembly_contigs.fa_assembly.RAST.CDS.158, bin71_SPAdes_re-assembly_contigs.fa_assembly.RAST.CDS.158_mRNA, bin71_SPAdes_re-assembly_contigs.fa_assembly.RAST.CDS.1678, bin71_SPAdes_re-assembly_contigs.fa_assembly.RAST.CDS.1677, bin71_SPAdes_re-assembly_contigs.fa_assembly.RAST.CDS.1761, bin71_SPAdes_re-assembly_contigs.fa_assembly.RAST.CDS.1761_mRNA, bin71_SPAdes_re-assembly_contigs.fa_assembly.RAST.CDS.1762, bin71_SPAdes_re-assembly_contigs.fa_assembly.RAST.CDS.1762_mRNA, bin71_SPAdes_re-assembly_contigs.fa_assembly.RAST.CDS.32, bin71_SPAdes_re-assembly_contigs.fa_assembly.RAST.CDS.35, bin71_SPAdes_re-assembly_contigs.fa_assembly.RAST.CDS.33, bin71_SPAdes_re-assembly_contigs.fa_assembly.RAST.CDS.34